Cholesterol metabolism in an organism or community that the file does not name
Subsystem of Aliivibrio_sp_A37_bc81_testmultiplegenomes (TheMEMOLab/SalmonMicrobialGenomeAtlas_SMGA), a genome-scale metabolic model of an organism or community that the file does not name. It holds 5 reactions and 4 genes.

reaction | equation | compartment | EC | gene rule | PMID
Dimethylallyltranstransferase | Dimethylallyl diphosphate + Isopentenyl diphosphate => Geranyl diphosphate + Diphosphate | cytosol | 2.5.1.1 | Aliivibrio_sp._A37_bc81__testmultiplegenomes.RAST.CDS.92 | -
Geranyltranstransferase | Geranyl diphosphate + Isopentenyl diphosphate => Farnesyl diphosphate + Diphosphate | cytosol | 2.5.1.10 | Aliivibrio_sp._A37_bc81__testmultiplegenomes.RAST.CDS.92 | -
Farnesyltranstransferase (Trans, Trans, Cis-Geranylgeranyl Diphosphate-Generating) | Farnesyl diphosphate + Isopentenyl diphosphate => Diphosphate + trans,trans,cis-Geranylgeranyl diphosphate | cytosol | 2.5.1.- | Aliivibrio_sp._A37_bc81__testmultiplegenomes.RAST.CDS.1467 | -
Octaprenyl pyrophosphate synthase | Farnesyl diphosphate + 5 Isopentenyl diphosphate => all-trans-Octaprenyl diphosphate + 5 Diphosphate | cytosol | 2.5.1.90 | Aliivibrio_sp._A37_bc81__testmultiplegenomes.RAST.CDS.2326 | -
(R)-Mevalonate:NADP+ Oxidoreductase (Coa Acylating) | Coenzyme A + (R)-mevalonate + 2 Nicotinamide adenine dinucleotide phosphate <=> 2 proton + Hydroxymethylglutaryl-CoA + 2 Nicotinamide adenine dinucleotide phosphate - reduced | cytosol | - | Aliivibrio_sp._A37_bc81__testmultiplegenomes.RAST.CDS.2722 | -

Genes: Aliivibrio_sp._A37_bc81__testmultiplegenomes.RAST.CDS.92, Aliivibrio_sp._A37_bc81__testmultiplegenomes.RAST.CDS.1467, Aliivibrio_sp._A37_bc81__testmultiplegenomes.RAST.CDS.2326, Aliivibrio_sp._A37_bc81__testmultiplegenomes.RAST.CDS.2722